Phospholipid Biosynthesis CL(17:0cycw7/16:0/17:0cycw7/19:0cycw7) (SMP0122014, PW123322)

Organism: Pseudomonas aeruginosa
Category: Metabolite Pathway / Metabolic
Propagated by homology from SMP0001704

Description:
Phospholipids are membrane components in P. aeruginosa. All phospholipids contain sn-glycerol-3-phosphate esterified with fatty acids at the sn-1 and sn-2 positions. The reaction starts from a glycerone phosphate (dihydroxyacetone phosphate) produced in glycolysis. The glycerone phosphate is transformed into an sn-glycerol 3-phosphate (glycerol 3 phosphate) by NADPH-driven glycerol-3-phosphate dehydrogenase. sn-Glycerol 3-phosphate is transformed to a 1-acyl-sn-glycerol 3-phosphate (lysophosphatidic acid). This can be achieved by an sn-glycerol-3-phosphate acyltransferase that interacts either with a long-chain acyl-CoA or with an acyl-[acp]. The 1-acyl-sn-glycerol 3-phosphate is transformed into a 1,2-diacyl-sn-glycerol 3-phosphate (phosphatidic acid) through a 1-acylglycerol-3-phosphate O-acyltransferase. This compound is then converted into a CPD-diacylglycerol through a CTP phosphatidate cytididyltransferase. CPD-diacylglycerol can be transformed either into an L-1-phosphatidylserine or an L-1-phosphatidylglycerol-phosphate through a phosphatidylserine synthase or a phosphatidylglycerophosphate synthase, respectively. The L-1-phosphatidylserine transforms into L-1-phosphatidylethanolamine through a phosphatidylserine decarboxylase. On the other hand, L-1-phosphatidylglycerol-phosphate gets transformed into an L-1-phosphatidyl-glycerol through a phosphatidylglycerophosphatase. These 2 products combine to produce a cardiolipin and an ethanolamine. The L-1 phosphatidyl-glycerol can also interact with cardiolipin synthase resulting in a glycerol and a cardiolipin.

Proteins:
Cardiolipin synthase A (clsA, B7V5T6); acyl-[acp]; Phosphatidylserine decarboxylase proenzyme (psd, A6VD70); Glycerol-3-phosphate acyltransferase (plsB, B7V2U0)

Metabolites:
9,10-Methylenehexadecanoyl-CoA; CDP-DG(17:0cycw7/16:0); CDP-DG(17:0cycw7/19:0cycw7); CL(17:0cycw7/16:0/17:0cycw7/19:0cycw7); Carbon dioxide; Coenzyme A; Cytidine monophosphate; Cytidine triphosphate; Dihydroxyacetone phosphate; Ethanolamine; Glycerol; Glycerol 3-phosphate; Hydrogen Ion; L-Serine; LPA(17:0cycw7/0:0); NADP; NADPH; PA(17:0cycw7/16:0); PE(17:0cycw7/16:0); PG(17:0cycw7/16:0); PG(17:0cycw7/19:0cycw7); PGP(17:0cycw7/19:0cycw7); PS(17:0cycw7/16:0); Palmityl-CoA; Phosphate; Pyrophosphate; Water; a holo-[acyl-carrier protein]

Reactions and transport:
1. Dihydroxyacetone phosphate + Hydrogen Ion + NADPH => NADP + Glycerol 3-phosphate; enzyme: glycerol-3-phosphate dehydrogenase (aerobic); EC 1.1.1.94
2. CDP-DG(17:0cycw7/19:0cycw7) + Glycerol 3-phosphate => Cytidine monophosphate + PGP(17:0cycw7/19:0cycw7) + Hydrogen Ion; EC 2.7.8.5
3. Water + PGP(17:0cycw7/19:0cycw7) => PG(17:0cycw7/19:0cycw7) + Phosphate; enzyme: phosphatidylglycerophosphatase
4. PG(17:0cycw7/16:0) + PG(17:0cycw7/19:0cycw7) => Glycerol + CL(17:0cycw7/16:0/17:0cycw7/19:0cycw7); enzyme: cardiolipin synthase (clsA); EC 2.7.8.-
5. 9,10-Methylenehexadecanoyl-CoA + Glycerol 3-phosphate => Coenzyme A + LPA(17:0cycw7/0:0); enzyme: Glycerol-3-phosphate acyltransferase (plsB)
6. LPA(17:0cycw7/0:0) + acyl-[acp] => a holo-[acyl-carrier protein] + PA(17:0cycw7/16:0); EC 2.3.1.51
7. Cytidine triphosphate + Hydrogen Ion + PA(17:0cycw7/16:0) => CDP-DG(17:0cycw7/16:0) + Pyrophosphate
8. CDP-DG(17:0cycw7/16:0) + L-Serine => Cytidine monophosphate + Hydrogen Ion + PS(17:0cycw7/16:0)
9. Hydrogen Ion + PS(17:0cycw7/16:0) => Carbon dioxide + PE(17:0cycw7/16:0); enzyme: Phosphatidylserine decarboxylase proenzyme (psd)
10. PG(17:0cycw7/19:0cycw7) + PE(17:0cycw7/16:0) => Ethanolamine + CL(17:0cycw7/16:0/17:0cycw7/19:0cycw7)
11. LPA(17:0cycw7/0:0) + Palmityl-CoA => Coenzyme A + PA(17:0cycw7/16:0)
12. acyl-[acp] + Glycerol 3-phosphate => LPA(17:0cycw7/0:0) + a holo-[acyl-carrier protein]; enzyme: Glycerol-3-phosphate acyltransferase (plsB); EC 2.3.1.15

Linked pathways:
Glycolysis and Pyruvate Dehydrogenase (SMP0000807) via Dihydroxyacetone phosphate

References:
PMID 17038190, PMID 28767643, PMID 8654980, PMID 10984043, PMID 19047519